One subsystem of AGORA2 Escherichia coli P0304816 15, a genome-scale metabolic model of Escherichia coli P0304816 15, version 2.01: 15 reactions and 11 genes.

1. 4-hydroxy-tetrahydrodipicolinate synthase
   L-Aspartate 4-semialdehyde + Pyruvate <-> 4-hydroxy-tetrahydrodipicolinate + Water + proton  (cytosol)
   Genes: 1116191.3.2633.peg

2. 4-hydroxy-tetrahydrodipicolinate reductase
   4-hydroxy-tetrahydrodipicolinate + proton + Nicotinamide adenine dinucleotide - reduced <-> Water + Nicotinamide adenine dinucleotide + 2,3,4,5-Tetrahydrodipicolinate  (cytosol)
   Genes: 1116191.3.4816.peg

3. tetrahydrodipicolinate succinylase, EC 2.3.1.117
   Water + Succinyl-CoA + 2,3,4,5-Tetrahydrodipicolinate -> Coenzyme A + N-Succinyl-2-L-amino-6-oxoheptanedioate  (cytosol)
   Genes: 1116191.3.134.peg

4. succinyldiaminopimelate transaminase, EC 2.6.1.17
   2-Oxoglutarate + N-Succinyl-LL-2,6-diaminoheptanedioate <-> L-glutamate + N-Succinyl-2-L-amino-6-oxoheptanedioate  (cytosol)
   Genes: 1116191.3.3600_8.peg

5. 5-aminopentanoate:2-oxoglutarate aminotransferase, EC 2.6.1.48
   5-Aminopentanoate + 2-Oxoglutarate <-> L-glutamate + 5-Oxopentanoate  (cytosol)

6. glutarate-semialdehyde:NAD+ oxidoreductase, EC 1.2.1.20
   Water + Nicotinamide adenine dinucleotide + 5-Oxopentanoate <-> Glutarate + 2 proton + Nicotinamide adenine dinucleotide - reduced  (cytosol)

7. glutaryl-CoA synthetase, EC 6.2.1.6
   ATP + Coenzyme A + Glutarate -> ADP + glutaryl-CoA(5-) + hydrogenphosphate  (cytosol)

8. N-acetyl-L,L-diaminopimelate deacetylase, EC 3.5.1.47
   Water + N6-Acetyl-LL-2,6-diaminoheptanedioate <-> LL-2,6-Diaminoheptanedioate + Acetate  (cytosol)
   Genes: 1116191.3.4085_17.peg

9. diaminopimelate epimerase, EC 5.1.1.7
   LL-2,6-Diaminoheptanedioate <-> meso-2,6-Diaminoheptanedioate  (cytosol)
   Genes: ECP030481615_RS20725

10. diaminopimelate decarboxylase, EC 4.1.1.20
   meso-2,6-Diaminoheptanedioate + proton -> Carbon dioxide + L-lysine  (cytosol)
   Genes: 1116191.3.2292_21.peg

11. Lysine 2,3-aminomutase (EC 5.4.3.2)
   L-lysine <-> (3S)-3,6-Diaminohexanoate  (cytosol)
   Genes: ECP030481615_RS22525

12. lysine decarboxylase, EC 4.1.1.18
   proton + L-lysine -> 1,5-Diaminopentane + Carbon dioxide  (cytosol)
   Genes: ECP030481615_RS22435 or ECP030481615_RS00745

13. Cadaverine aminotranferase
   1,5-Diaminopentane + 2-Oxoglutarate -> L-glutamate + Water + proton + Piperideine  (cytosol)

14. Piperideine dehydrogenase, EC 1.5.1
   2 Water + Nicotinamide adenine dinucleotide + Piperideine -> 5-Aminopentanoate + proton + Nicotinamide adenine dinucleotide - reduced  (cytosol)

15. succinyl-diaminopimelate desuccinylase, EC 3.5.1.18
   Water + N-Succinyl-LL-2,6-diaminoheptanedioate -> LL-2,6-Diaminoheptanedioate + Succinate  (cytosol)
   Genes: 1116191.3.2624.peg

Subsystem: Lysine metabolism